Transport, Outer Membrane Porin in an organism or community that the file does not name (part 2 of 2)
Subsystem of SRR9220104.asm1 (Gibbons-Lab/2021_microbiome_course_data), a genome-scale metabolic model of an organism or community that the file does not name. It holds 287 reactions and 13 genes.
The model file names no subsystems; reactions are grouped by the subsystem or pathway that their identifiers have in BiGG, VMH, KEGG or MetaCyc, so a group may be only a fragment of its pathway.

142. Glyceraldehyde transport via diffusion (extracellular to periplasm) (GLYALDtex)
   D-Glyceraldehyde [extracellular space] ⇌ D-Glyceraldehyde [periplasm]
   Genes: k141_107_266 or k141_440_75 or k141_441_251 or k141_441_379 or k141_442_264

143. Glycine betaine transport via diffusion (extracellular to periplasm) (GLYBtex)
   Glycine betaine [extracellular space] ⇌ Glycine betaine [periplasm]
   Genes: k141_107_266 or k141_440_75 or k141_441_251 or k141_441_379 or k141_442_264

144. Glycerol-2-phosphate transport via diffusion (extracellular to periplasm) (GLYC2Ptex)
   Glycerol 2-phosphate [extracellular space] ⇌ Glycerol 2-phosphate [periplasm]
   Genes: k141_107_266 or k141_440_75 or k141_441_251 or k141_441_379 or k141_442_264

145. Glycerol-3-phosphate transport via diffusion (extracellular to periplasm) (GLYC3Ptex)
   Glycerol 3-phosphate [extracellular space] ⇌ Glycerol 3-phosphate [periplasm]
   Genes: k141_107_266 or k141_440_75 or k141_441_251 or k141_441_379 or k141_442_264

146. D-glycerate transport via diffusion (extracellular to periplasm) (GLYCAtex)
   (R)-Glycerate [extracellular space] ⇌ (R)-Glycerate [periplasm]
   Genes: k141_107_266 or k141_440_75 or k141_441_251 or k141_441_379 or k141_442_264

147. Glycolate transport via diffusion (extracellular to periplasm) (GLYCLTtex)
   Glycolate [extracellular space] ⇌ Glycolate [periplasm]
   Genes: k141_107_266 or k141_440_75 or k141_441_251 or k141_441_379 or k141_442_264

148. Glycerol transport via diffusion (extracellular to periplasm) (GLYCtex)
   Glycerol [extracellular space] ⇌ Glycerol [periplasm]
   Genes: k141_107_266 or k141_440_75 or k141_441_251 or k141_441_379 or k141_442_264

149. Glycine transport via diffusion (extracellular to periplasm) (GLYtex)
   Glycine [extracellular space] ⇌ Glycine [periplasm]
   Genes: k141_107_266 or k141_440_75 or k141_441_251 or k141_441_379 or k141_442_264

150. GMP transport via diffusion (extracellular to periplasm) (GMPtex)
   GMP [extracellular space] ⇌ GMP [periplasm]
   Genes: k141_107_266 or k141_440_75 or k141_441_251 or k141_441_379 or k141_442_264

151. Guanosine transport via diffusion (extracellular to periplasm) (GSNtex)
   Guanosine [extracellular space] ⇌ Guanosine [periplasm]
   Genes: k141_107_266 or k141_440_75 or k141_441_251 or k141_441_379 or k141_442_264

152. Glutathione transport via diffusion (extracellular to periplasm) (GTHRDtex)
   Reduced glutathione [extracellular space] ⇌ Reduced glutathione [periplasm]
   Genes: k141_107_266 or k141_440_75 or k141_441_251 or k141_441_379 or k141_442_264

153. GTP transport via diffusion (extracellular to periplasm) (GTPtex)
   GTP [extracellular space] ⇌ GTP [periplasm]
   Genes: k141_107_266 or k141_440_75 or k141_441_251 or k141_441_379 or k141_442_264

154. Hydrogen peroxide transport via diffusion (external) (H2O2tex)
   Hydrogen peroxide [extracellular space] ⇌ Hydrogen peroxide [periplasm]
   Genes: k141_107_266 or k141_440_75 or k141_441_251 or k141_441_379 or k141_442_264 (can also be spontaneous)

155. H2O transport via diffusion (extracellular to periplasm) (H2Otex)
   H2O [extracellular space] ⇌ H2O [periplasm]
   Genes: k141_107_266 or k141_440_103 or k141_440_75 or k141_441_223 or k141_441_251 or k141_441_379 or k141_442_264 or k141_710_21 (can also be spontaneous)

156. H2s transport via diffusion (extracellular to periplasm) (H2Stex)
   Hydrogen sulfide [extracellular space] ⇌ Hydrogen sulfide [periplasm]
   Genes: k141_107_266 or k141_440_75 or k141_441_251 or k141_441_379 or k141_442_264

157. Hydrogen transport via diffusion (extracellular to periplasm) (H2tex)
   Hydrogen [extracellular space] ⇌ Hydrogen [periplasm]
   Genes: k141_107_266 or k141_440_75 or k141_441_251 or k141_441_379 or k141_442_264 or (k141_441_208 and k141_441_440)

158. 3-hydroxycinnamic acid transport via diffusion (extracellular to periplasm) (HCINNMtex)
   3-hydroxycinnamic acid [extracellular space] ⇌ 3-hydroxycinnamic acid [periplasm]
   Genes: k141_107_266 or k141_440_75 or k141_441_251 or k141_441_379 or k141_442_264

159. Mercury (Hg+2) transport via diffusion (extracellular to periplasm) (HG2tex)
   Mercury charged 2 [extracellular space] ⇌ Mercury charged 2 [periplasm]
   Genes: k141_107_266 or k141_440_75 or k141_441_251 or k141_441_379 or k141_442_264

160. L-histidine transport via diffusion (extracellular to periplasm) (HIStex)
   L-Histidine [extracellular space] ⇌ L-Histidine [periplasm]
   Genes: k141_107_266 or k141_440_75 or k141_441_251 or k141_441_379 or k141_442_264

161. L-homoserine transport via diffusion (extracellular to periplasm) (HOMtex)
   L-Homoserine [extracellular space] ⇌ L-Homoserine [periplasm]
   Genes: k141_107_266 or k141_440_75 or k141_441_251 or k141_441_379 or k141_442_264

162. 3-(3-hydroxyphenyl)propionate transport via diffusion (extracellular to periplasm) (HPPPNtex)
   3-(3-hydroxy-phenyl)propionate [extracellular space] ⇌ 3-(3-hydroxy-phenyl)propionate [periplasm]
   Genes: k141_107_266 or k141_440_75 or k141_441_251 or k141_441_379 or k141_442_264

163. Hexanoate transport via diffusion (extracellular to periplasm) (HXAtex)
   Hexanoate (n-C6:0) [extracellular space] ⇌ Hexanoate (n-C6:0) [periplasm]
   Genes: k141_107_266 or k141_440_75 or k141_441_251 or k141_441_379 or k141_442_264

164. Hypoxanthine transport via diffusion (extracellular to periplasm) (HYXNtex)
   Hypoxanthine [extracellular space] ⇌ Hypoxanthine [periplasm]
   Genes: k141_107_266 or k141_440_75 or k141_441_251 or k141_441_379 or k141_442_264

165. Proton transport via diffusion (extracellular to periplasm) (Htex)
   H+ [extracellular space] ⇌ H+ [periplasm]
   Genes: k141_107_266 or k141_440_75 or k141_441_251 or k141_441_379 or k141_442_264

166. Citrate transport via diffusion extracellular to periplasm (ICITtex)
   Isocitrate [extracellular space] ⇌ Isocitrate [periplasm]
   Genes: k141_107_266 or k141_440_75 or k141_441_251 or k141_441_379

167. L-idonate transport via diffusion (extracellular to periplasm) (IDONtex)
   L-Idonate [extracellular space] ⇌ L-Idonate [periplasm]
   Genes: k141_107_266 or k141_440_75 or k141_441_251 or k141_441_379 or k141_442_264

168. L-isoleucine transport via diffusion (extracellular to periplasm) (ILEtex)
   L-Isoleucine [extracellular space] ⇌ L-Isoleucine [periplasm]
   Genes: k141_107_266 or k141_440_75 or k141_441_251 or k141_441_379 or k141_442_264

169. IMP transport via diffusion (extracellular to periplasm) (IMPtex)
   IMP [extracellular space] ⇌ IMP [periplasm]
   Genes: k141_107_266 or k141_440_75 or k141_441_251 or k141_441_379 or k141_442_264

170. Indole transport via diffusion (extracellular to periplasm) (INDOLEtex)
   Indole [extracellular space] ⇌ Indole [periplasm]
   Genes: k141_107_266 or k141_440_75 or k141_441_251 or k141_441_379 or k141_442_264

171. Inositol transport via diffusion (extracellular to periplasm) (INSTtex)
   Myo-Inositol [extracellular space] ⇌ Myo-Inositol [periplasm]
   Genes: k141_107_266 or k141_440_75 or k141_441_251 or k141_441_379 or k141_442_264

172. Isethionate transport via diffusion (extracellular to periplasm) (ISETACtex)
   Isethionic acid [extracellular space] ⇌ Isethionic acid [periplasm]
   Genes: k141_107_266 or k141_440_75 or k141_441_251 or k141_441_379 or k141_442_264

173. Potassium transport via diffusion (extracellular to periplasm) (Ktex)
   Potassium [extracellular space] ⇌ Potassium [periplasm]
   Genes: k141_107_266 or k141_440_75 or k141_441_251 or k141_441_379 or k141_442_264

174. L-alanyl-D-glutamate transport via diffusion (extracellular to periplasm) (LALADGLUtex)
   L-alanine-D-glutamate [extracellular space] ⇌ L-alanine-D-glutamate [periplasm]
   Genes: k141_107_266 or k141_440_75 or k141_441_251 or k141_441_379

175. L-alanyl-L-glutamate transport via diffusion (extracellular to periplasm) (LALALGLUtex)
   L-alanine-L-glutamate [extracellular space] ⇌ L-alanine-L-glutamate [periplasm]
   Genes: k141_107_266 or k141_440_75 or k141_441_251 or k141_441_379

176. Lactose transport via diffusion (extracellular to periplasm) (LCTStex)
   Lactose [extracellular space] ⇌ Lactose [periplasm]
   Genes: k141_107_266 or k141_440_75 or k141_441_251 or k141_441_379 or k141_442_264

177. L-leucine transport via diffusion (extracellular to periplasm) (LEUtex)
   L-Leucine [extracellular space] ⇌ L-Leucine [periplasm]
   Genes: k141_107_266 or k141_440_75 or k141_441_251 or k141_441_379 or k141_442_264

178. Lipoate transport via diffusion (extracellular to periplasm) (LIPOtex)
   Lipoate [extracellular space] ⇌ Lipoate [periplasm]
   Genes: k141_107_266 or k141_440_75 or k141_441_251 or k141_441_379

179. L-lysine transport via diffusion (extracellular to periplasm) (LYStex)
   L-Lysine [extracellular space] ⇌ L-Lysine [periplasm]
   Genes: k141_107_266 or k141_440_75 or k141_441_251 or k141_441_379 or k141_442_264

180. L-Lyxose transport via diffusion (extracellular to periplasm) (LYXtex)
   L-Lyxose [extracellular space] ⇌ L-Lyxose [periplasm]
   Genes: k141_107_266 or k141_440_75 or k141_441_251 or k141_441_379 or k141_442_264

181. L-lactate transport via diffusion (extracellular to periplasm) (L_LACtex)
   L-Lactate [extracellular space] ⇌ L-Lactate [periplasm]
   Genes: k141_107_266 or k141_440_75 or k141_441_251 or k141_441_379 or k141_442_264

182. D-Malate transport via diffusion (extracellular to periplasm) (MALDtex)
   D-Malate [extracellular space] ⇌ D-Malate [periplasm]
   Genes: k141_107_266 or k141_440_75 or k141_441_251 or k141_441_379 or k141_442_264

183. Malate transport via diffusion (extracellular to periplasm) (MALtex)
   L-Malate [extracellular space] ⇌ L-Malate [periplasm]
   Genes: k141_107_266 or k141_440_75 or k141_441_251 or k141_441_379 or k141_442_264

184. Mannose 6-phosphate transport via diffusion (extracellular to periplasm) (MAN6Ptex)
   D-Mannose 6-phosphate [extracellular space] ⇌ D-Mannose 6-phosphate [periplasm]
   Genes: k141_107_266 or k141_440_75 or k141_441_251 or k141_441_379 or k141_442_264

185. 2-O-alpha-mannosyl-D-glycerate transport via diffusion (extracellular to periplasm) (MANGLYCtex)
   2(alpha-D-Mannosyl)-D-glycerate [extracellular space] ⇌ 2(alpha-D-Mannosyl)-D-glycerate [periplasm]
   Genes: k141_107_266 or k141_440_75 or k141_441_251 or k141_441_379 or k141_442_264

186. D-mannose transport via diffusion (extracellular to periplasm) (MANtex)
   D-Mannose [extracellular space] ⇌ D-Mannose [periplasm]
   Genes: k141_107_266 or k141_440_75 or k141_441_251 or k141_441_379 or k141_442_264

187. Melibiose transport via diffusion (extracellular to periplasm) (MELIBtex)
   Melibiose [extracellular space] ⇌ Melibiose [periplasm]
   Genes: k141_107_266 or k141_440_75 or k141_441_251 or k141_441_379 or k141_442_264

188. Methanol transport via diffusion (extracellular to periplasm) (MEOHtex)
   Methanol [extracellular space] ⇌ Methanol [periplasm]
   Genes: k141_107_266 or k141_440_75 or k141_441_251 or k141_441_379 (can also be spontaneous)

189. D-methionine transport via diffusion (extracellular to periplasm) (METDtex)
   D-Methionine [extracellular space] ⇌ D-Methionine [periplasm]
   Genes: k141_107_266 or k141_440_75 or k141_441_251 or k141_441_379 or k141_442_264

190. L-methionine S-oxide diffusion (extracellular) (METSOX1tex)
   L-Methionine Sulfoxide [extracellular space] ⇌ L-Methionine Sulfoxide [periplasm]
   Genes: k141_107_266 or k141_440_75 or k141_441_251 or k141_441_379 or k141_442_264

191. L-methionine R-oxide diffusion (extracellular) (METSOX2tex)
   L-methionine-R-sulfoxide [extracellular space] ⇌ L-methionine-R-sulfoxide [periplasm]
   Genes: k141_107_266 or k141_440_75 or k141_441_251 or k141_441_379 or k141_442_264

192. L-methionine transport via diffusion (extracellular to periplasm) (METtex)
   L-Methionine [extracellular space] ⇌ L-Methionine [periplasm]
   Genes: k141_107_266 or k141_440_75 or k141_441_251 or k141_441_379 or k141_442_264

193. Magnesium (Mg+2) transport via diffusion (extracellular to periplasm) (MG2tex)
   Magnesium [extracellular space] ⇌ Magnesium [periplasm]
   Genes: k141_107_266 or k141_440_75 or k141_441_251 or k141_441_379 or k141_442_264

194. S-methyl-L-methionine transport via diffusion (extracellular to periplasm) (MMETtex)
   S-Methyl-L-methionine [extracellular space] ⇌ S-Methyl-L-methionine [periplasm]
   Genes: k141_107_266 or k141_440_75 or k141_441_251 or k141_441_379 or k141_442_264

195. Mannitol transport via diffusion (extracellular to periplasm) (MNLtex)
   D-Mannitol [extracellular space] ⇌ D-Mannitol [periplasm]
   Genes: k141_107_266 or k141_440_75 or k141_441_251 or k141_441_379 or k141_442_264

196. Manganese (Mn+2) transport via diffusion (extracellular to periplasm) (MNtex)
   Manganese [extracellular space] ⇌ Manganese [periplasm]
   Genes: k141_107_266 or k141_440_75 or k141_441_251 or k141_441_379 or k141_442_264

197. Molybdate transport via diffusion (extracellular to periplasm) (MOBDtex)
   Molybdate [extracellular space] ⇌ Molybdate [periplasm]
   Genes: k141_107_266 or k141_440_75 or k141_441_251 or k141_441_379 or k141_442_264

198. Methanesulfonate transport via diffusion (extracellular to periplasm) (MSO3tex)
   Methanesulfonate [extracellular space] ⇌ Methanesulfonate [periplasm]
   Genes: k141_107_266 or k141_440_75 or k141_441_251 or k141_441_379 or k141_442_264

199. Nitrious oxide transport via diffusion (extracellular to periplasm) (N2Otex)
   Nitrous oxide [extracellular space] ⇌ Nitrous oxide [periplasm]
   Genes: k141_107_266 or k141_440_75 or k141_441_251 or k141_441_379 or k141_442_264

200. Nicotinic acid transport via diffusion (extracellular to periplasm) (NACtex)
   Nicotinate [extracellular space] ⇌ Nicotinate [periplasm]
   Genes: k141_107_266 or k141_440_75 or k141_441_251 or k141_441_379 or k141_442_264

201. Sodium transport via diffusion (extracellular to periplasm) (NAtex)
   Sodium [extracellular space] ⇌ Sodium [periplasm]
   Genes: k141_107_266 or k141_440_75 or k141_441_251 or k141_441_379 or k141_442_264

202. Ammonia transport via diffusion (extracellular to periplasm) (NH4tex)
   Ammonium [extracellular space] ⇌ Ammonium [periplasm]
   Genes: k141_107_266 or k141_440_75 or k141_441_251 or k141_441_379 or k141_442_264 (can also be spontaneous)

203. Nickel transport via diffusion (extracellular to periplasm) (NI2tex)
   Nickel [extracellular space] ⇌ Nickel [periplasm]
   Genes: k141_107_266 or k141_440_75 or k141_441_251 or k141_441_379 or k141_442_264

204. NMN transport via diffusion (extracellular to periplasm) (NMNtex)
   NMN [extracellular space] ⇌ NMN [periplasm]
   Genes: k141_107_266 or k141_440_75 or k141_441_251 or k141_441_379 or k141_442_264

205. Nitrite transport via diffusion (extracellular to periplasm) (NO2tex)
   Nitrite [extracellular space] ⇌ Nitrite [periplasm]
   Genes: k141_107_266 or k141_440_75 or k141_441_251 or k141_441_379 or k141_442_264

206. Nitrate transport via diffusion (extracellular to periplasm) (NO3tex)
   Nitrate [extracellular space] ⇌ Nitrate [periplasm]
   Genes: k141_107_266 or k141_440_75 or k141_441_251 or k141_441_379 or k141_442_264

207. Nitric oxide transport via diffusion (extracellular to periplasm) (NOtex)
   Nitric oxide [extracellular space] ⇌ Nitric oxide [periplasm]
   Genes: k141_107_266 or k141_440_75 or k141_441_251 or k141_441_379 or k141_442_264

208. Superoxide anion transport via diffusion (extracellular to periplasm) (O2Stex)
   Superoxide anion [extracellular space] ⇌ Superoxide anion [periplasm]
   Genes: k141_107_266 or k141_440_75 or k141_441_251 or k141_441_379 or k141_442_264

209. Oxygen transport via diffusion (extracellular to periplasm) (O2tex)
   O2 [extracellular space] ⇌ O2 [periplasm]
   Genes: k141_107_266 or k141_440_75 or k141_441_251 or k141_441_379 or k141_442_264 (can also be spontaneous)

210. Oxaloacetate transport via diffusion extracellular to periplasm (OAAtex), EC 5.3.2.2
   Oxaloacetate [extracellular space] ⇌ Oxaloacetate [periplasm]
   Genes: k141_107_266 or k141_440_75 or k141_441_251 or k141_441_379

211. Octanoate transport via diffusion (extracellular to periplasm) (OCTAtex)
   Octanoate (n-C8:0) [extracellular space] ⇌ Octanoate (n-C8:0) [periplasm]
   Genes: k141_107_266 or k141_440_75 or k141_441_251 or k141_441_379 or k141_442_264

212. Ornithine transport via diffusion (extracellular to periplasm) (ORNtex)
   Ornithine [extracellular space] ⇌ Ornithine [periplasm]
   Genes: k141_107_266 or k141_440_75 or k141_441_251 or k141_441_379 or k141_442_264

213. Orotate transport via diffusion (extracellular to periplasm) (OROTtex)
   Orotate [extracellular space] ⇌ Orotate [periplasm]
   Genes: k141_107_266 or k141_440_75 or k141_441_251 or k141_441_379 or k141_442_264

214. Phenethylacetaldehyde transport via diffusion (extracellular to periplasm) (PACALDtex)
   Phenylacetaldehyde [extracellular space] ⇌ Phenylacetaldehyde [periplasm]
   Genes: k141_107_266 or k141_440_75 or k141_441_251 or k141_441_379 or k141_442_264

215. Phenethylamine transport via diffusion (extracellular to periplasm) (PEAMNtex)
   Phenethylamine [extracellular space] ⇌ Phenethylamine [periplasm]
   Genes: k141_107_266 or k141_440_75 or k141_441_251 or k141_441_379 or k141_442_264

216. Phosphoenolpyruvate transport via diffusion extracellular to periplasm (PEPtex)
   Phosphoenolpyruvate [extracellular space] ⇌ Phosphoenolpyruvate [periplasm]
   Genes: k141_107_266 or k141_440_75 or k141_441_251 or k141_441_379

217. L-phenylalanine transport via diffusion (extracellular to periplasm) (PHEtex)
   L-Phenylalanine [extracellular space] ⇌ L-Phenylalanine [periplasm]
   Genes: k141_107_266 or k141_440_75 or k141_441_251 or k141_441_379 or k141_442_264

218. Phosphate transport via diffusion (extracellular to periplasm) (PItex)
   Phosphate [extracellular space] ⇌ Phosphate [periplasm]
   Genes: k141_107_266 or k141_440_75 or k141_441_251 or k141_441_379 or k141_442_264

219. Pantothenate transport via diffusion (extracellular to periplasm) (PNTOtex)
   (R)-Pantothenate [extracellular space] ⇌ (R)-Pantothenate [periplasm]
   Genes: k141_107_266 or k141_440_75 or k141_441_251 or k141_441_379 or k141_442_264

220. Propanal transport via diffusion (extracellular to periplasm) (PPALtex)
   Propanal [extracellular space] ⇌ Propanal [periplasm]
   Genes: k141_107_266 or k141_440_75 or k141_441_251 or k141_441_379 or k141_442_264

221. Propionate transport via diffusion (PPAtex)
   Propionate (n-C3:0) [extracellular space] ⇌ Propionate (n-C3:0) [periplasm]
   Genes: k141_107_266 or k141_440_75 or k141_441_251 or k141_441_379 or k141_442_264

222. 3-phenylpropionate transport via diffusion (extracellular to periplasm) (PPPNtex)
   Phenylpropanoate [extracellular space] ⇌ Phenylpropanoate [periplasm]
   Genes: k141_107_266 or k141_440_75 or k141_441_251 or k141_441_379 or k141_442_264

223. Phosphonate transport via diffusion (extracellular to periplasm) (PPTtex)
   Phosphonate [extracellular space] ⇌ Phosphonate [periplasm]
   Genes: k141_107_266 or k141_440_75 or k141_441_251 or k141_441_379 or k141_442_264

224. L-Prolinylglycine transport via diffusion (extracellular to periplasm) (PROGLYtex)
   L-Prolinylglycine [extracellular space] ⇌ L-Prolinylglycine [periplasm]
   Genes: k141_107_266 or k141_440_75 or k141_441_251 or k141_441_379 or k141_442_264

225. L-proline transport via diffusion (extracellular to periplasm) (PROtex)
   L-Proline [extracellular space] ⇌ L-Proline [periplasm]
   Genes: k141_107_266 or k141_440_75 or k141_441_251 or k141_441_379 or k141_442_264

226. Psicoselysine transporter via diffusion (extracellular) (PSCLYStex)
   Psicoselysine [extracellular space] ⇌ Psicoselysine [periplasm]
   Genes: k141_107_266 or k141_440_75 or k141_441_251 or k141_441_379 or k141_442_264

227. Phospho-L-serine transport via diffusion (extracellular to periplasm) (PSERtex)
   O-Phospho-L-serine [extracellular space] ⇌ O-Phospho-L-serine [periplasm]
   Genes: k141_107_266 or k141_440_75 or k141_441_251 or k141_441_379 or k141_442_264

228. Pseudouridine transport via diffusion (extracellular to periplasm) (PSURItex)
   Pseudouridine [extracellular space] ⇌ Pseudouridine [periplasm]
   Genes: k141_107_266 or k141_440_75 or k141_441_251 or k141_441_379

229. Putrescine transport via diffusion (extracellular to periplasm) (PTRCtex)
   Putrescine [extracellular space] ⇌ Putrescine [periplasm]
   Genes: k141_107_266 or k141_440_75 or k141_441_251 or k141_441_379 or k141_442_264

230. Pyridoxamine transport via diffusion (extracellular) (PYDAMtex)
   Pyridoxamine [extracellular space] ⇌ Pyridoxamine [periplasm]
   Genes: k141_107_266 or k141_440_75 or k141_441_251 or k141_441_379

231. Pyridoxine transport via diffusion (extracellular) (PYDXNtex)
   Pyridoxine [extracellular space] ⇌ Pyridoxine [periplasm]
   Genes: k141_107_266 or k141_440_75 or k141_441_251 or k141_441_379

232. Pyridoxal transport via diffusion (extracellular) (PYDXtex)
   Pyridoxal [extracellular space] ⇌ Pyridoxal [periplasm]
   Genes: k141_107_266 or k141_440_75 or k141_441_251 or k141_441_379

233. Pyruvate transport via diffusion (extracellular to periplasm) (PYRtex)
   Pyruvate [extracellular space] ⇌ Pyruvate [periplasm]
   Genes: k141_107_266 or k141_440_75 or k141_441_251 or k141_441_379 or k141_442_264

234. Quinate transport via diffusion (extracellular to periplasm) (QUIN2tex)
   Quinate [extracellular space] ⇌ Quinate [periplasm]
   Genes: k141_107_266 or k141_440_75 or k141_441_251 or k141_441_379

235. Ribose 5-phosphate transport via diffusion (extracellular to periplasm) (R5Ptex)
   Alpha-D-Ribose 5-phosphate [extracellular space] ⇌ Alpha-D-Ribose 5-phosphate [periplasm]
   Genes: k141_107_266 or k141_440_75 or k141_441_251 or k141_441_379 or k141_442_264

236. Raffinose transport transport via diffusion extracellular to periplasm (RAFFtex)
   Raffinose [extracellular space] ⇌ Raffinose [periplasm]
   Genes: k141_107_266 or k141_440_75 or k141_441_251 or k141_441_379

237. Ribose transport via diffusion (extracellular to periplasm) (RIBtex)
   D-Ribose [extracellular space] ⇌ D-Ribose [periplasm]
   Genes: k141_107_266 or k141_440_75 or k141_441_251 or k141_441_379 or k141_442_264

238. L-rhamnose transport via diffusion (extracellular to periplasm) (RMNtex)
   L-Rhamnose [extracellular space] ⇌ L-Rhamnose [periplasm]
   Genes: k141_107_266 or k141_440_75 or k141_441_251 or k141_441_379 or k141_442_264

239. Salmochelin SX via diffusion extracellular to periplasm (SALCHSXtex)
   Salmochelin-SX [extracellular space] ⇌ Salmochelin-SX [periplasm]
   Genes: k141_107_266 or k141_440_75 or k141_441_251 or k141_441_379

240. D-sorbitol transport via diffusion (extracellular to periplasm) (SBTtex)
   D-Sorbitol [extracellular space] ⇌ D-Sorbitol [periplasm]
   Genes: k141_107_266 or k141_440_75 or k141_441_251 or k141_441_379 or k141_442_264

241. Selenate transport via diffusion (extracellular to periplasm) (SELtex)
   Selenate [extracellular space] ⇌ Selenate [periplasm]
   Genes: k141_107_266 or k141_440_75 or k141_441_251 or k141_441_379

242. L-serine transport via diffusion (extracellular to periplasm) (SERtex)
   L-Serine [extracellular space] ⇌ L-Serine [periplasm]
   Genes: k141_107_266 or k141_440_75 or k141_441_251 or k141_441_379 or k141_442_264

243. Shikimate transport via diffusion (extracellular to periplasm) (SKMtex)
   Shikimate [extracellular space] ⇌ Shikimate [periplasm]
   Genes: k141_107_266 or k141_440_75 or k141_441_251 or k141_441_379 or k141_442_264

244. Selenite transport via diffusion (extracellular to periplasm) (SLNTtex)
   Selenite [extracellular space] ⇌ Selenite [periplasm]
   Genes: k141_107_266 or k141_440_75 or k141_441_251 or k141_441_379

245. Sulfite transport via diffusion (extracellular to periplasm) (SO3tex)
   Sulfite [extracellular space] ⇌ Sulfite [periplasm]
   Genes: k141_107_266 or k141_440_75 or k141_441_251 or k141_441_379 or k141_442_264

246. Sulfate transport via diffusion (extracellular to periplasm) (SO4tex)
   Sulfate [extracellular space] ⇌ Sulfate [periplasm]
   Genes: k141_107_266 or k141_440_75 or k141_441_251 or k141_441_379 or k141_442_264

247. Spermidine transport via diffusion (extracellular to periplasm) (SPMDtex)
   Spermidine [extracellular space] ⇌ Spermidine [periplasm]
   Genes: k141_107_266 or k141_440_75 or k141_441_251 or k141_441_379 or k141_442_264

248. Succinate transport via diffusion (extracellular to periplasm) (SUCCtex)
   Succinate [extracellular space] ⇌ Succinate [periplasm]
   Genes: k141_107_266 or k141_440_75 or k141_441_251 or k141_441_379 or k141_442_264

249. Sucrose transport transport via diffusion (extracellular to periplasm) (SUCRtex)
   Sucrose [extracellular space] ⇌ Sucrose [periplasm]
   Genes: k141_107_266 or k141_440_75 or k141_441_251 or k141_441_379

250. Sucrose transport via permease (SUCtpp)
   Sucrose [periplasm] → Sucrose [cytosol]
   Genes: k141_441_504

251. Sulfoaceate transport via diffusion (extracellular to periplasm) (SULFACtex)
   Sulfoacetate [extracellular space] ⇌ Sulfoacetate [periplasm]
   Genes: k141_107_266 or k141_440_75 or k141_441_251 or k141_441_379 or k141_442_264

252. D Tagatose transport via diffusion extracellular to periplasm (TAGtex)
   D-Tagatose [extracellular space] ⇌ D-Tagatose [periplasm]
   Genes: k141_107_266 or k141_440_75 or k141_441_251 or k141_441_379

253. D-tartrate transport via diffusion (extracellular to periplasm) (TARTRDtex)
   D-tartrate [extracellular space] ⇌ D-tartrate [periplasm]
   Genes: k141_107_266 or k141_440_75 or k141_441_251 or k141_441_379

254. Tartrate transport via diffusion (extracellular to periplasm) (TARTRtex)
   L-tartrate [extracellular space] ⇌ L-tartrate [periplasm]
   Genes: k141_107_266 or k141_440_75 or k141_441_251 or k141_441_379 or k141_442_264

255. Taurine transport via diffusion (extracellular to periplasm) (TAURtex)
   Taurine [extracellular space] ⇌ Taurine [periplasm]
   Genes: k141_107_266 or k141_440_75 or k141_441_251 or k141_441_379 or k141_442_264

256. Thiocyanate transport via diffusion (extracellular to periplasm) (TCYNTtex)
   Thiocyanate [extracellular space] ⇌ Thiocyanate [periplasm]
   Genes: k141_107_266 or k141_440_75 or k141_441_251 or k141_441_379 or k141_442_264

257. Tetrathionate transport via diffusion extracellular to periplasm (TETtex)
   Tetrathionate [extracellular space] ⇌ Tetrathionate [periplasm]
   Genes: k141_107_266 or k141_440_75 or k141_441_251 or k141_441_379

258. Thymidine transport via diffusion (extracellular to periplasm) (THMDtex)
   Thymidine [extracellular space] ⇌ Thymidine [periplasm]
   Genes: k141_107_266 or k141_440_75 or k141_441_251 or k141_441_379 or k141_442_264

259. Thiamine transport via diffusion (extracellular to periplasm) (THMtex)
   Thiamin [extracellular space] ⇌ Thiamin [periplasm]
   Genes: k141_107_266 or k141_440_75 or k141_441_251 or k141_441_379 or k141_442_264

260. Phospho-L-threonine transport via diffusion (extracellular to periplasm) (THRPtex)
   L-Threonine O-3-phosphate [extracellular space] ⇌ L-Threonine O-3-phosphate [periplasm]
   Genes: k141_107_266 or k141_440_75 or k141_441_251 or k141_441_379 or k141_442_264

261. L-threonine transport via diffusion (extracellular to periplasm) (THRtex)
   L-Threonine [extracellular space] ⇌ L-Threonine [periplasm]
   Genes: k141_107_266 or k141_440_75 or k141_441_251 or k141_441_379 or k141_442_264

262. Thymine transport via diffusion (extracellular to periplasm) (THYMtex)
   Thymine [extracellular space] ⇌ Thymine [periplasm]
   Genes: k141_107_266 or k141_440_75 or k141_441_251 or k141_441_379 or k141_442_264

263. Trimethylamine N-oxide transport via diffusion (extracellular to periplasm) (TMAOtex)
   Trimethylamine N-oxide [extracellular space] ⇌ Trimethylamine N-oxide [periplasm]
   Genes: k141_107_266 or k141_440_75 or k141_441_251 or k141_441_379 or k141_442_264

264. Trimethylamine transport via diffusion (extracellular to periplasm) (TMAtex)
   Trimethylamine [extracellular space] ⇌ Trimethylamine [periplasm]
   Genes: k141_107_266 or k141_440_75 or k141_441_251 or k141_441_379 or k141_442_264

265. Trehalose transport via diffusion (extracellular to periplasm) (TREtex)
   Trehalose [extracellular space] ⇌ Trehalose [periplasm]
   Genes: k141_107_266 or k141_440_75 or k141_441_251 or k141_441_379 or k141_442_264

266. L-tryptophan transport via diffusion (extracellular to periplasm) (TRPtex)
   L-Tryptophan [extracellular space] ⇌ L-Tryptophan [periplasm]
   Genes: k141_107_266 or k141_440_75 or k141_441_251 or k141_441_379 or k141_442_264

267. Thiosulfate transport via diffusion (extracellular to periplasm) (TSULtex)
   Thiosulfate [extracellular space] ⇌ Thiosulfate [periplasm]
   Genes: k141_107_266 or k141_440_75 or k141_441_251 or k141_441_379 or k141_442_264

268. Tetracycline transport via diffusion (extracellular to periplasm) (TTRCYCtex)
   Tetracycline [extracellular space] ⇌ Tetracycline [periplasm]
   Genes: k141_107_266 or k141_440_75 or k141_441_251 or k141_441_379

269. Tyramine transport via diffusion (extracellular to periplasm) (TYMtex)
   Tyramine [extracellular space] ⇌ Tyramine [periplasm]
   Genes: k141_107_266 or k141_440_75 or k141_441_251 or k141_441_379 or k141_442_264

270. Phopho-L-tyrosine transport via diffusion (extracellular to periplasm) (TYRPtex)
   Phosphotyrosine [extracellular space] ⇌ Phosphotyrosine [periplasm]
   Genes: k141_107_266 or k141_440_75 or k141_441_251 or k141_441_379 or k141_442_264

271. L-tyrosine transport via diffusion (extracellular to periplasm) (TYRtex)
   L-Tyrosine [extracellular space] ⇌ L-Tyrosine [periplasm]
   Genes: k141_107_266 or k141_440_75 or k141_441_251 or k141_441_379 or k141_442_264

272. UDP-N-acetyl-D-glucosamine transport via diffusion (extracellular to periplasm) (UACGAMtex)
   UDP-N-acetyl-D-glucosamine [extracellular space] ⇌ UDP-N-acetyl-D-glucosamine [periplasm]
   Genes: k141_107_266 or k141_440_75 or k141_441_251 or k141_441_379 or k141_442_264

273. UDP-N-acetyl-D-galactosamine transport via diffusion (extracellular to periplasm) (UDPACGALtex)
   UDP-N-acetyl-D-galactosamine [extracellular space] ⇌ UDP-N-acetyl-D-galactosamine [periplasm]
   Genes: k141_107_266 or k141_440_75 or k141_441_251 or k141_441_379 or k141_442_264

274. UDPgalactose transport via diffusion (extracellular to periplasm) (UDPGALtex)
   UDPgalactose [extracellular space] ⇌ UDPgalactose [periplasm]
   Genes: k141_107_266 or k141_440_75 or k141_441_251 or k141_441_379 or k141_442_264

275. UDP-D-glucuronate transport via diffusion (extracellular to periplasm) (UDPGLCURtex)
   UDP-D-glucuronate [extracellular space] ⇌ UDP-D-glucuronate [periplasm]
   Genes: k141_107_266 or k141_440_75 or k141_441_251 or k141_441_379 or k141_442_264

276. UDPglucose transport via diffusion (extracellular to periplasm) (UDPGtex)
   UDPglucose [extracellular space] ⇌ UDPglucose [periplasm]
   Genes: k141_107_266 or k141_440_75 or k141_441_251 or k141_441_379 or k141_442_264

277. UMP transport via diffusion (extracellular to periplasm) (UMPtex)
   UMP [extracellular space] ⇌ UMP [periplasm]
   Genes: k141_107_266 or k141_440_75 or k141_441_251 or k141_441_379 or k141_442_264

278. Uric acid transport (URATEtex)
   Urate [extracellular space] ⇌ Urate [periplasm]
   Genes: k141_107_266 or k141_440_75 or k141_441_251 or k141_441_379

279. Uracil transport via diffusion (extracellular to periplasm) (URAtex)
   Uracil [extracellular space] ⇌ Uracil [periplasm]
   Genes: k141_107_266 or k141_440_75 or k141_441_251 or k141_441_379 or k141_442_264

280. Urea transport via diffusion (extracellular to periplasm) (UREAtex)
   Urea [extracellular space] ⇌ Urea [periplasm]
   Genes: k141_107_266 or k141_440_75 or k141_441_251 or k141_441_379 or k141_442_264

281. L-valine transport via diffusion (extracellular to periplasm) (VALtex)
   L-Valine [extracellular space] ⇌ L-Valine [periplasm]
   Genes: k141_107_266 or k141_440_75 or k141_441_251 or k141_441_379 or k141_442_264

282. Xanthine transport via diffusion (extracellular to periplasm) (XANtex)
   Xanthine [extracellular space] ⇌ Xanthine [periplasm]
   Genes: k141_107_266 or k141_440_75 or k141_441_251 or k141_441_379 or k141_442_264

283. XMP transport via diffusion (extracellular to periplasm) (XMPtex)
   Xanthosine 5'-phosphate [extracellular space] ⇌ Xanthosine 5'-phosphate [periplasm]
   Genes: k141_107_266 or k141_440_75 or k141_441_251 or k141_441_379 or k141_442_264

284. Xanthosine transport via diffusion (extracellular to periplasm) (XTSNtex)
   Xanthosine [extracellular space] ⇌ Xanthosine [periplasm]
   Genes: k141_107_266 or k141_440_75 or k141_441_251 or k141_441_379 or k141_442_264

285. L-xylulose transport via diffusion (extracellular to periplasm) (XYLUtex)
   L-Xylulose [extracellular space] ⇌ L-Xylulose [periplasm]
   Genes: k141_107_266 or k141_440_75 or k141_441_251 or k141_441_379 or k141_442_264

286. D-xylose transport via diffusion (extracellular to periplasm) (XYLtex)
   D-Xylose [extracellular space] ⇌ D-Xylose [periplasm]
   Genes: k141_107_266 or k141_440_75 or k141_441_251 or k141_441_379 or k141_442_264

287. Zinc (Zn+2) transport via diffusion (extracellular to periplasm) (Zn2tex)
   Zinc [extracellular space] ⇌ Zinc [periplasm]
   Genes: k141_107_266 or k141_440_75 or k141_441_251 or k141_441_379 or k141_442_264